Lactobacillus parabuchneri strain FAM23169 (Tjmoutinho/Lactobacillus): Pentose and glucuronate interconversions
Organism: Lentilactobacillus parabuchneri
15 reactions and 22 genes.
The model file names no subsystems; reactions are grouped by the subsystem or pathway that their identifiers have in BiGG, VMH, KEGG or MetaCyc, so a group may be only a fragment of its pathway.

1. ATP:D-ribulose 5-phosphotransferase, EC 2.7.1.16, 2.7.1.47
   ATP + D-Ribulose ⇌ ADP + H+ + D-Ribulose5-phosphate  (cytosol)
   Genes: 152331_._28_._peg_._460 or 152331_._28_._peg_._367

2. D-xylose aldose-ketose-isomerase, EC 5.3.1.5
   Xylose ⇌ D-Lyxulose  (cytosol)
   Genes: 152331_._28_._peg_._1085

3. ATP:D-xylulose 5-phosphotransferase, EC 2.7.1.17
   ATP + D-Lyxulose ⇌ ADP + H+ + D-Xylulose5-phosphate  (cytosol)
   Genes: 152331_._28_._peg_._506

4. L-ribulose-5-phosphate 4-epimerase, EC 5.1.3.4
   L-ribulose-5-phosphate ⇌ D-Xylulose5-phosphate  (cytosol)
   Genes: 152331_._28_._peg_._459

5. UTP:alpha-D-glucose-1-phosphate uridylyltransferase, EC 2.7.7.9
   UTP + Glucose-1-phosphate ⇌ PPi + UDP-glucose  (cytosol)
   Genes: 152331_._28_._peg_._1962

6. D-Galacturonate aldose-ketose-isomerase, EC 5.3.1.12
   D-Galacturonate ⇌ D-Tagaturonate  (cytosol)
   Genes: 152331_._28_._peg_._1224 or 152331_._28_._peg_._899

7. D-Mannonate:NAD+ 5-oxidoreductase, EC 1.1.1.57
   NAD + D-Mannonate ⇌ NADH + H+ + D-Fructuronate  (cytosol)
   Genes: 152331_._28_._peg_._1223

8. D-glucuronate aldose-ketose-isomerase, EC 5.3.1.12
   Glucuronate ⇌ D-Fructuronate  (cytosol)
   Genes: 152331_._28_._peg_._1224 or 152331_._28_._peg_._899

9. L-Arabitol:NADP+ 1-oxidoreductase, EC 1.1.1.21
   NADP + L-Lyxitol ⇌ NADPH + H+ + L-Arabinose  (cytosol)
   Genes: 152331_._28_._peg_._1174 or 152331_._28_._peg_._1234 or 152331_._28_._peg_._370 or 152331_._28_._peg_._467

10. L-Arabinose aldose-ketose-isomerase, EC 5.3.1.4
   L-Arabinose ⇌ L-Ribulose  (cytosol)
   Genes: 152331_._28_._peg_._1232

11. ATP:L-ribulose 5-phosphotransferase, EC 2.7.1.16
   ATP + L-Ribulose ⇌ ADP + H+ + L-ribulose-5-phosphate  (cytosol)
   Genes: 152331_._28_._peg_._460

12. L-ribulose-5-phosphate 3-epimerase, EC 5.-.-.-, 5.1.3.1, 5.1.3.22
   L-ribulose-5-phosphate ⇌ L-Xylulose 5-phosphate  (cytosol)
   Genes: 152331_._28_._peg_._2710

13. D-mannonate hydro-lyase, EC 4.2.1.8
   D-Mannonate → H2O + 2-keto-3-deoxygluconate  (cytosol)
   Genes: 152331_._28_._peg_._257 or 152331_._28_._peg_._285

14. 2-Dehydro-3-deoxy-D-gluconate:NAD+ 5-oxidoreductase, EC 1.1.1.125, 1.1.1.127
   NAD + 2-keto-3-deoxygluconate ⇌ NADH + H+ + 2,5-Diketo-3-deoxy-D-gluconate  (cytosol)
   Genes: (152331_._28_._peg_._1271 or 152331_._28_._peg_._895 or 152331_._28_._peg_._911) or (152331_._28_._peg_._1271 or 152331_._28_._peg_._895 or 152331_._28_._peg_._911)

15. L-xylulose 1-phosphate glycolaldehyde-lyase (glycerone-phosphate-forming), EC 4.1.2.19
   L-Xylulose 1-phosphate ⇌ Glycerone-phosphate + Glycolaldehyde  (cytosol)
   Genes: 152331_._28_._peg_._1188 or 152331_._28_._peg_._1364